Path2Models BMID000000140927: Reactions with no subsystem (part 3 of 4)
Organism: Streptococcus pyogenes serotype M2 (strain MGAS10270)
569 reactions and 347 genes.

- H(+) + a 2(R)-hydroperoxy fatty acid ⇌ CO(2) + H2O + fatty aldehyde in the intracellular. MNXR63219_i, no gene assigned.
- (S)-3-methyl-2-oxovalerate + an [apo BCAA dehydrogenase E2 protein] N6-lipoyl-L-lysine ⇌ [lipoamide acyltransferase] N6-S-[2-methylbutanoyl]dihydrolipoyl-L-lysine + CO(2) in the intracellular. MNXR20554_i (EC 1.2.4.4), no gene assigned.
- 2-methylbutanoyl-CoA + an [apo BCAA dehydrogenase E2 protein] N6-dihydrolipoyl-L-lysine ⇌ [lipoamide acyltransferase] N6-S-[2-methylbutanoyl]dihydrolipoyl-L-lysine + CoA in the intracellular. MNXR37192_i (EC 2.3.1.168), no gene assigned.
- CoA + (S)-3-methyl-2-oxovalerate + NAD(+) ⇌ NADH(2-) + CO(2) + 2-methylbutanoyl-CoA in the intracellular. (S)-3-methyl-2-oxopentanoate:NAD+ 2-oxidoreductase (CoA-methylbutanoylating) (EC 1.2.1.-, 1.2.1.25), encoded by MetaCyc_GHYF_925_MONOMER.
- an oxidized electron-transfer flavoprotein + 2-methylbutanoyl-CoA ⇌ a reduced electron-transfer flavoprotein + 2-methylbut-2-enoyl-CoA in the intracellular. MNXR36760_i (EC 1.3.8.5), no gene assigned.
- an oxidized electron-transfer flavoprotein + a 2,3,4-saturated fatty acyl CoA ⇌ a reduced electron-transfer flavoprotein + a trans-2-enoyl-CoA in the intracellular. MNXR61857_i (EC 1.3.8.-), no gene assigned.
- crotonoyl-CoA(4-) + a reduced electron-transfer flavoprotein ⇌ an oxidized electron-transfer flavoprotein + butanoyl-CoA in the intracellular. MNXR20180_i (EC 1.3.8.1), no gene assigned.
- acetoacetate + butanoyl-CoA ⇌ butyrate + acetoacetyl-CoA in the intracellular. MNXR61623_i (EC 2.8.3.9), encoded by MetaCyc_GHYF_169_MONOMER.
- CoA + acetoacetyl-CoA ⇌ 2 acetyl-CoA(4-) in the intracellular. MNXR61851_i (EC 2.3.1.9), encoded by MetaCyc_GHYF_168_MONOMER or MetaCyc_GHYF_484_MONOMER or MetaCyc_GHYF_1528_MONOMER.
- a biotinylated [BCCP dimer] + malonyl-CoA ⇌ a carboxylated-biotinylated [BCCP dimer] + acetyl-CoA(4-) in the intracellular. MNXR63875_i (EC 6.4.1.2), encoded by MetaCyc_GHYF_1071_MONOMER or MetaCyc_GHYF_1619_MONOMER or MetaCyc_GHYF_1620_MONOMER or MetaCyc_GHYF_1624_MONOMER.
- CoA + 3-oxo-fatty acyl-CoA(4-) ⇌ acetyl-CoA(4-) + a 2,3,4-saturated fatty acyl CoA in the intracellular. MNXR61995_i (EC 2.3.1.16), encoded by MetaCyc_GHYF_1528_MONOMER.
- diphosphate(3-) + AMP + a 2,3,4-saturated fatty acyl CoA ⇌ CoA + ATP + a 2,3,4-saturated fatty acid in the intracellular. MNXR61858_i (EC 6.2.1.3), encoded by MetaCyc_GHYF_485_MONOMER.
- H2O + 3-[(3aS,4S,5R,7aS)-5-hydroxy-7a-methyl-1-oxo-octahydro-1H-inden-4-yl]-3-oxopropanoyl-CoA ⇌ H(+) + 3-[(3aS,4S,5R,7aS)-5-hydroxy-7a-methyl-1-oxo-octahydro-1H-indene-4-carboxylate + acetyl-CoA(4-) in the intracellular. MNXR22346_i (EC 3.1.2.-), no gene assigned.
- CoA + β-ketovaleryl-CoA ⇌ acetyl-CoA(4-) + propanoyl-CoA in the intracellular. MNXR62625_i (EC 2.3.1.9), encoded by MetaCyc_GHYF_168_MONOMER or MetaCyc_GHYF_484_MONOMER or MetaCyc_GHYF_1528_MONOMER.
- H(+) + NADH(2-) + propanoyl-CoA ⇌ CoA + NAD(+) + propanal in the intracellular. MNXR62675_i (EC 1.2.1.-), encoded by MetaCyc_GHYF_74_MONOMER.
- H(+) + NADH(2-) + a trans-octadec-2-enoyl-[acp] ⇌ a stearoyl-[acp] + NAD(+) in the intracellular. MNXR23934_i (EC 1.3.1.9), no gene assigned.
- H(+) + NADH(2-) + a trans hex-2-enoyl-[acp] ⇌ a hexanoyl-[acp] + NAD(+) in the intracellular. MNXR23949_i (EC 1.3.1.9), no gene assigned.
- H(+) + NADH(2-) + a trans dodec-2-enoyl-[acp] ⇌ a dodecanoyl-[acp] + NAD(+) in the intracellular. MNXR23952_i (EC 1.3.1.9), no gene assigned.
- H(+) + NADH(2-) + a trans-2-enoyl-[acyl-carrier protein] ⇌ NAD(+) + acyl-[acyl-carrier protein] in the intracellular. acyl-[acyl-carrier-protein]:NAD+ oxidoreductase (EC 1.3.1.9), encoded by MetaCyc_GHYF_1628_MONOMER.
- H(+) + NADH(2-) + D-tagaturonate ⇌ D-altronate + NAD(+) in the intracellular. MNXR4977_i (EC 1.1.1.58), no gene assigned.
- H(+) + NADH(2-) + 3-oxo-fatty acyl-CoA(4-) ⇌ a (3S)-3-hydroxyacyl-CoA + NAD(+) in the intracellular. MNXR61444_i (EC 1.1.1.211, 1.1.1.35), encoded by MetaCyc_GHYF_1632_MONOMER.
- H2O + a trans-2-enoyl-CoA ⇌ a (3S)-3-hydroxyacyl-CoA in the intracellular. MNXR20333_i (EC 4.2.1.17, 4.2.1.74), encoded by MetaCyc_GHYF_1632_MONOMER.
- a (3R)-3-hydroxyacyl-CoA ⇌ a (3S)-3-hydroxyacyl-CoA in the intracellular. MNXR20609_i (EC 5.1.2.3), no gene assigned.
- H(+) + NADH(2-) + 3-[(3aS,4S,5R,7aS)-5-hydroxy-7a-methyl-1-oxo-octahydro-1H-inden-4-yl]-3-oxopropanoyl-CoA ⇌ NAD(+) + 3-[(3aS,4S,5R,7aS)-5-hydroxy-7a-methyl-1-oxo-octahydro-1H-inden-4-yl]-3-hydroxypropanoyl-CoA in the intracellular. MNXR22345_i (EC 1.1.1.35), no gene assigned.
- H2O + (2E)-3-[(3aS,4S,5R,7aS)-5-hydroxy-7a-methyl-1-oxo-octahydro-1H-inden-4-yl]prop-2-enoyl-CoA ⇌ 3-[(3aS,4S,5R,7aS)-5-hydroxy-7a-methyl-1-oxo-octahydro-1H-inden-4-yl]-3-hydroxypropanoyl-CoA in the intracellular. MNXR22344_i (EC 4.2.1.-), no gene assigned.
- 2 H2O + NAD(+) ⇌ H(+) + NADH(2-) + hydrogen peroxide in the intracellular. NADH:hydrogen-peroxide oxidoreductase (EC 1.11.1.1, 1.11.1.2, 1.11.1.5, 1.11.1.6, 1.11.1.7), encoded by MetaCyc_GHYF_1563_MONOMER.
- (-)-ureidoglycolate + NAD(+) ⇌ oxalurate + NADH(2-) + H(+) in the intracellular. RXN0-7024, no gene assigned.
- 2 H(+) + NADH(2-) + urate ⇌ 9H-xanthine + H2O + NAD(+) in the intracellular. MNXR26379_i (EC 1.17.1.4), no gene assigned.
- H(+) + NADH(2-) + 2-methylacetoacetyl-CoA(4-) ⇌ 2-methyl-3-hydroxybutyryl-CoA + NAD(+) in the intracellular. MNXR61443_i (EC 1.1.1.178), encoded by MetaCyc_GHYF_1626_MONOMER.
- H2O + 2-methylbut-2-enoyl-CoA ⇌ 2-methyl-3-hydroxybutyryl-CoA in the intracellular. MNXR64201_i (EC 4.2.1.17), encoded by MetaCyc_GHYF_1632_MONOMER.
- NADH(2-) + H2O ⇌ (6S)-6beta-hydroxy-1,4,5,6-tetrahydronicotinamide adenine dinucleotide in the intracellular. MNXR22348_i, no gene assigned.
- NADH(2-) + H2O ⇌ (6R)-6beta-hydroxy-1,4,5,6-tetrahydronicotinamide adenine dinucleotide in the intracellular. MNXR22349_i, no gene assigned.
- CoA + 2-methylacetoacetyl-CoA(4-) ⇌ acetyl-CoA(4-) + propanoyl-CoA in the intracellular. MNXR62028_i (EC 2.3.1.9), encoded by MetaCyc_GHYF_168_MONOMER or MetaCyc_GHYF_484_MONOMER or MetaCyc_GHYF_1528_MONOMER.
- citrate + acetyl-CoA(4-) ⇌ (3S)-citryl-CoA(6-) + acetate in the intracellular. Acetyl-CoA:citrate CoA-transferase (EC 2.8.3.10), encoded by MetaCyc_GHYF_1076_MONOMER.
- 6 H2O + a [citrate-lyase] (acetyl form) ⇌ 6 acetate + a [citrate-lyase] (thiol form) in the intracellular. MNXR20227_i (EC 3.1.2.16), no gene assigned.
- S-acetylphosphopantotheine(2-) + a [citrate-lyase] (thiol form) ⇌ D-pantetheine 4'-phosphate + a [citrate-lyase] (acetyl form) in the intracellular. MNXR19391_i (EC 2.3.1.49), no gene assigned.
- acetate + ATP + a [citrate-lyase] (thiol form) ⇌ diphosphate(3-) + AMP + a [citrate-lyase] (acetyl form) in the intracellular. MNXR20224_i (EC 6.2.1.22), encoded by MetaCyc_GHYF_1079_MONOMER.
- citrate + a [citrate-lyase] (acetyl form) ⇌ a [citrate-lyase] (citryl form) + acetate in the intracellular. MNXR20229_i (EC 2.8.3.10), encoded by MetaCyc_GHYF_1074_MONOMER or MetaCyc_GHYF_1076_MONOMER.
- oxaloacetate + a [citrate-lyase] (acetyl form) ⇌ a [citrate-lyase] (citryl form) in the intracellular. MNXR20228_i (EC 4.1.3.34), encoded by MetaCyc_GHYF_1074_MONOMER or MetaCyc_GHYF_1075_MONOMER.
- 2 H(+) + acetate + L-selenocysteine zwitterion ⇌ H(+) + O-acetyl-L-serine zwitterion + hydrogen selenide in the intracellular. O3-Acetyl-L-serine acetate-lyase (adding hydrogen sulfide) (EC 2.5.1.47), encoded by MetaCyc_GHYF_1512_MONOMER.
- H2O + 8-oxo-GTP ⇌ H(+) + diphosphate(3-) + 8-oxo-GMP in the intracellular. MNXR9934_i (EC 3.5.4.25, 3.6.1.-, 3.6.1.19, 3.6.1.55, 3.6.1.56), no gene assigned.
- Dimethylallyl diphosphate + polynucleotide ⇌ diphosphate(3-) + a tRNA containing N6-dimethylallyladenosine in the intracellular. MNXR63935_i (EC 2.5.1.75), encoded by MetaCyc_GHYF_836_MONOMER.
- diphosphate(3-) + AMP + a (R)-2-hydroxy straight chain 2,3,4-saturated fatty acyl CoA ⇌ CoA + ATP + a (R)-2-hydroxy straight chain 2,3,4-saturated fatty acid in the intracellular. MNXR64146_i (EC 6.2.1.-), no gene assigned.
- ATP + a tRNA precursor + 2 CTP(3-) ⇌ 3 diphosphate(3-) + a tRNA containing a 3' CCA end in the intracellular. MNXR24844_i (EC 2.7.7.72), encoded by MetaCyc_GHYF_783_MONOMER.
- a 2-methyl branched 2,3,4-saturated fatty acid: + CoA + ATP ⇌ a 2-methyl branched 2,3,4-saturated fatty acyl-CoA: + diphosphate(3-) + AMP in the intracellular. RXN66-483, encoded by MetaCyc_GHYF_485_MONOMER.
- diphosphate(3-) + AMP + linoleoyl-CoA(4-) ⇌ CoA + linoleate + ATP in the intracellular. MNXR2015_i (EC 6.2.1.3), encoded by MetaCyc_GHYF_485_MONOMER.
- diphosphate(3-) + AMP + a 3-methyl-branched 2,3,4-saturated fatty acyl-CoA ⇌ CoA + ATP + a 3-methyl-branched 2,3,4-saturated fatty acid in the intracellular. MNXR64141_i (EC 6.2.1.-), encoded by MetaCyc_GHYF_485_MONOMER.
- diphosphate(3-) + AMP + acyl-CoA ⇌ CoA + ATP + oleate in the intracellular. MNXR22988_i (EC 6.2.1.3), encoded by MetaCyc_GHYF_485_MONOMER.
- diphosphate(3-) + AMP + oleoyl-CoA(4-) ⇌ CoA + ATP + oleate in the intracellular. MNXR2010_i (EC 6.2.1.3), encoded by MetaCyc_GHYF_485_MONOMER.
- diphosphate(3-) + AMP + 3-[(3aS,4S,7aS)-7a-methyl-1,5-dioxo-octahydro-1H-inden-4-yl]propanoyl-CoA ⇌ CoA + ATP + 9,17-dioxo-1,2,3,4,10,19-hexanorandrostan-5-oate in the intracellular. MNXR22341_i (EC 6.2.1.3), encoded by MetaCyc_GHYF_485_MONOMER.
- diphosphate(3-) + AMP + α-linolenoyl-CoA ⇌ CoA + ATP + alpha-linolenate in the intracellular. MNXR55347_i (EC 6.2.1.3), encoded by MetaCyc_GHYF_485_MONOMER.
- 2 H(+) + 3-oxocholest-4-en-26-oate + CoA + ATP ⇌ diphosphate(3-) + AMP + 3-oxocholest-4-en-26-oyl-CoA in the intracellular. MNXR62670_i (EC 6.2.1.3), encoded by MetaCyc_GHYF_485_MONOMER.
- diphosphate(3-) + AMP + eicosapentaenoyl-CoA ⇌ CoA + all-cis-5,8,11,14,17-icosapentaenoate + ATP in the intracellular. MNXR62726_i (EC 6.2.1.3), encoded by MetaCyc_GHYF_485_MONOMER.
- caprate + CoA + ATP ⇌ diphosphate(3-) + AMP + decanoyl-CoA in the intracellular. MNXR1994_i (EC 6.2.1.3), no gene assigned.
- diphosphate(3-) + AMP + a straight chain 2,3,4-saturated fatty acyl CoA ⇌ CoA + ATP + a straight chain 2,3,4-saturated fatty acid in the intracellular. MNXR64149_i (EC 6.2.1.-), no gene assigned.
- H(+) + a 1,2-diacylglycerol-3-phosphate + CTP(3-) ⇌ diphosphate(3-) + a CDP-2,3,4-saturated-diacylglycerol in the intracellular. MNXR63932_i (EC 2.7.7.41), encoded by MetaCyc_GHYF_1818_MONOMER.
- diphosphate(3-) + AMP + octanoyl-CoA(4-) ⇌ CoA + ATP + octanoate in the intracellular. MNXR2041_i (EC 6.2.1.2, 6.2.1.3), no gene assigned.
- phytenate: C20H37O2 + ATP + CoA ⇌ phytenoyl-CoA: C41H68N7O17P3S + AMP + diphosphate(3-) in the intracellular. RXN66-480, encoded by MetaCyc_GHYF_485_MONOMER.
- pristanate + CoA + ATP ⇌ pristanoyl-CoA + diphosphate(3-) + AMP in the intracellular. RXN66-484, no gene assigned.
- diphosphate(3-) + (Z)-15-tetracosenoyl-CoA + AMP ⇌ CoA + ATP + nervonate in the intracellular. MNXR55353_i (EC 6.2.1.3), encoded by MetaCyc_GHYF_485_MONOMER.
- 2 H(+) + diphosphate(3-) + AMP + a [tRNAIle2]-2-lysidine34 ⇌ a [tRNAIle2]-cytidine34 + ATP + L-lysinium(1+) in the intracellular. MNXR63196_i (EC 6.3.4.19), encoded by MetaCyc_GHYF_11_MONOMER.
- 2 H(+) + a citrate lyase apo-[acyl-carrier protein] + 2'-(5''-triphosphoribosyl)-3'-dephospho-CoA ⇌ diphosphate(3-) + a citrate lyase holo-[acyl-carrier protein] in the intracellular. MNXR61616_i (EC 2.7.7.61), encoded by MetaCyc_GHYF_1077_MONOMER.
- H(+) + NADPH + acetoacetyl-CoA ⇌ (R)-3-hydroxybutanoyl-CoA(4-) + NADP(+) in the intracellular. MNXR63284_i (EC 1.1.1.36), encoded by MetaCyc_GHYF_1626_MONOMER.
- H(+) + NADPH + 5-dehydro-D-gluconate ⇌ D-gluconate + NADP(+) in the intracellular. D-Gluconate:NADP+ 5-oxidoreductase (EC 1.1.1.69), encoded by MetaCyc_GHYF_570_MONOMER.
- H(+) + NADPH + 5-dehydro-D-gluconate ⇌ L-idonate + NADP(+) in the intracellular. MNXR6719_i (EC 1.1.1.128, 1.1.1.264), encoded by MetaCyc_GHYF_75_MONOMER.
- 2-dehydro-L-idonate + NADPH + H(+) ⇌ L-idonate + NADP(+) in the intracellular. RXN0-7021, encoded by MetaCyc_GHYF_1059_MONOMER.
- 2,5-didehydro-D-gluconate + NADPH + H(+) ⇌ 2-dehydro-L-idonate + NADP(+) in the intracellular. RXN0-7020, encoded by MetaCyc_GHYF_1573_MONOMER.
- H(+) + NADPH + 2,5-didehydro-D-gluconate ⇌ NADP(+) + 5-dehydro-D-gluconate in the intracellular. 5-dehydro-D-gluconate:NADP+ 2-oxidoreductase (EC 1.1.1.-, 1.1.1.215), encoded by MetaCyc_GHYF_1059_MONOMER.
- a cis-3-enoyl-CoA ⇌ a trans-2-enoyl-CoA in the intracellular. MNXR20332_i (EC 5.3.3.8), no gene assigned.
- H(+) + isobutyryl-CoA + FAD ⇌ H(+) + FADH2 + methylacrylyl-CoA in the intracellular. MNXR62024_i (EC 1.3.8.-), no gene assigned.
- H2O + methylacrylyl-CoA ⇌ 3-hydroxy-2-methylpropanoyl-CoA(4-) in the intracellular. MNXR62029_i (EC 4.2.1.17), encoded by MetaCyc_GHYF_1632_MONOMER.
- H(+) + CoA + 3-hydroxy-2-isobutyrate ⇌ 3-hydroxy-2-methylpropanoyl-CoA(4-) + H2O in the intracellular. 3-Hydroxy-2-methylpropanoyl-CoA hydrolase (EC 3.1.2.4), encoded by MetaCyc_GHYF_1632_MONOMER.
- H2O + thiamine(1+) monophosphate(2-) ⇌ thiamine(1+) + phosphate in the intracellular. MNXR5047_i (EC 3.1.3.2), encoded by MetaCyc_GHYF_1006_MONOMER or MetaCyc_GHYF_1739_MONOMER.
- H(+) + AMP + Thiamine diphosphate ⇌ ATP + thiamine(1+) in the intracellular. MNXR57101_i (EC 2.7.6.2), encoded by MetaCyc_GHYF_271_MONOMER.
- 2 H(+) + 2 superoxide ⇌ hydrogen peroxide + dioxygen in the intracellular. superoxide:superoxide oxidoreductase (EC 1.15.1.1), encoded by MetaCyc_GHYF_1271_MONOMER.
- H2O + dioxygen + a D-amino acid ⇌ NH4(+) + hydrogen peroxide + a 2-oxocarboxylate in the intracellular. D-Amino-acid:oxygen oxidoreductase (deaminating) (EC 1.4.3.2, 1.4.3.3), encoded by MetaCyc_GHYF_847_MONOMER.
- H2O + cystathionine ⇌ homocysteine zwitterion + NH4(+) + pyruvate in the intracellular. Cystathionine L-homocysteine-lyase (deaminating) (EC 4.4.1.8), encoded by MGAS10270_Spy0148.
- H(+) + H2O + undecaprenyldiphospho-N-acetyl-(N-acetylglucosaminyl)muramoyl-L-alanyl-D-isoglutaminyl-L-lysyl-D-alanyl-D-alanine ⇌ H(+) + undecaprenyldiphosphonato-N-acetyl-(N-acetylglucosaminyl)muramoyl-L-alanyl-gamma-D-glutamyl-L-lysyl-D-alanyl-D-alanine + NH4(+) in the intracellular. MNXR21398_i, no gene assigned.
- H(+) + 2-iminoacetate + H2O ⇌ NH4(+) + glyoxylate in the intracellular. MNXR62931_i (EC 1.4.3.19), no gene assigned.
- H2O + sarcosine + dioxygen ⇌ hydrogen peroxide + methylammonium + glyoxylate in the intracellular. sarcosine:oxygen oxidoreductase (deaminating) (EC 1.4.3.19), encoded by MetaCyc_GHYF_847_MONOMER.
- H2O + N-ethylglycine zwitterion + dioxygen ⇌ hydrogen peroxide + glyoxylate + ethylamine in the intracellular. N-ethylglycine:oxygen oxidoreductase (deaminating) (EC 1.4.3.19), encoded by MetaCyc_GHYF_847_MONOMER.
- NH4(+) + hydrogen peroxide + pyruvate ⇌ D-alanine zwitterion + H2O + dioxygen in the intracellular. D-alanine:oxygen oxidoreductase (deaminating) (EC 1.4.3.19, 1.4.3.3), no gene assigned.
- H(+) + a peptidoglycan with D,D cross-link (S. aureus) + 4 D-alanine zwitterion + Undecaprenyl diphosphate ⇌ 2 a peptidoglycan dimer (S. aureus) + 3 H2O in the intracellular. MNXR62278_i (EC 3.4.16.4), encoded by MetaCyc_GHYF_293_MONOMER or MetaCyc_GHYF_294_MONOMER or MetaCyc_GHYF_988_MONOMER.
- D-alanine zwitterion + a N-acetylglucosamine--N-acetylmuramyl-(tetrapeptide) pyrophosphoryl-undecaprenol ⇌ a lipid II + H2O in the intracellular. MNXR19851_i (EC 3.4.16.4), encoded by MetaCyc_GHYF_293_MONOMER or MetaCyc_GHYF_294_MONOMER or MetaCyc_GHYF_988_MONOMER.
- H(+) + a peptidoglycan with D,D cross-link (E. faecium) + 4 D-alanine zwitterion + Undecaprenyl diphosphate ⇌ 2 a peptidoglycan dimer (E. faeciums) + 3 H2O in the intracellular. MNXR62358_i (EC 3.4.16.4), encoded by MetaCyc_GHYF_293_MONOMER or MetaCyc_GHYF_294_MONOMER or MetaCyc_GHYF_988_MONOMER.
- H(+) + a peptidoglycan dimer (E. faeciums) + Undecaprenyl diphosphate ⇌ 2 N-acetylmuramoyl-L-alanyl-D-isoglutaminyl-N-(β-D-asparaginyl)-L-lysyl-D-alanyl-D-alanine-diphosphoundecaprenyl-N-acetylglucosamine in the intracellular. MNXR62357_i (EC 2.4.1.129), no gene assigned.
- a peptidoglycan dimer (meso-diaminopimelate containing) + 2 H2O ⇌ a peptidoglycan with D,D cross-links (meso-diaminopimelate containing) + 2 D-alanine zwitterion + Undecaprenyl diphosphate in the intracellular. MNXR62348_i (EC 3.4.16.4), encoded by MetaCyc_GHYF_293_MONOMER or MetaCyc_GHYF_294_MONOMER or MetaCyc_GHYF_988_MONOMER.
- D-alanine zwitterion + UDP-N-acetylmuramoyl-L-alanyl-γ-D-glutamyl-L-lysyl-D-alanine ⇌ UDP-N-acetylmuramoyl-L-alanyl-gamma-D-glutamyl-L-lysyl-D-alanyl-D-alanine(3-) + H2O in the intracellular. MNXR35070_i (EC 3.4.17.14), encoded by MetaCyc_GHYF_1638_MONOMER.
- H(+) + UDP-N-acetylmuramoyl-L-alanyl-gamma-D-glutamyl-L-lysyl-D-alanyl-D-alanine(3-) + ADP + phosphate ⇌ ATP + D-alanyl-D-alanine + UDP-N-acetylmuramoyl-L-alanyl-D-gamma-glutamyl-L-lysine(3-) in the intracellular. MNXR26369_i (EC 6.3.2.10), encoded by MetaCyc_GHYF_1283_MONOMER.
- UDP-N-acetylmuramoyl-L-alanyl-gamma-D-glutamyl-L-lysyl-D-alanyl-D-alanine(3-) + ditrans,octacis-undecaprenyl phosphate ⇌ undecaprenyldiphosphonato-N-acetylmuramoyl-L-alanyl-D-gamma-glutamyl-L-lysyl-D-alanyl-D-alanine + UMP(2-) in the intracellular. MNXR36198_i (EC 2.7.8.13), encoded by MetaCyc_GHYF_1550_MONOMER.
- UMP(2-) + H2O ⇌ uridine + phosphate in the intracellular. RXN-14025, no gene assigned.
- ditrans,octacis-undecaprenyl phosphate + UDP-N-acetylmuramoyl-L-alanyl-γ-D-glutamyl-L-lysyl-D-alanine ⇌ N-acetylmuramoyl-L-alanyl-γ-D-glutamyl-L-lysyl- D-alanyl-diphosphoundecaprenol + UMP(2-) in the intracellular. MNXR37391_i (EC 2.7.8.13), encoded by MetaCyc_GHYF_1550_MONOMER.
- H(+) + N-acetylmuramoyl-L-alanyl-D-glutamyl-L-lysyl-D-alanine-diphosphoundecaprenyl-N-acetylglucosamine + UDP ⇌ N-acetylmuramoyl-L-alanyl-γ-D-glutamyl-L-lysyl- D-alanyl-diphosphoundecaprenol + UDP-N-acetyl-alpha-D-glucosamine(2-) in the intracellular. MNXR62354_i (EC 2.4.1.227), encoded by MetaCyc_GHYF_1323_MONOMER.
- UDP + N-acetyl-α-D-glucosaminide- ⇌ UDP-N-acetyl-alpha-D-glucosamine(2-) + β-D-glucuronosyl- in the intracellular. MNXR62417_i (EC 2.4.1.212), encoded by MetaCyc_GHYF_2047_MONOMER.
- UDP + β-D-glucuronosyl- ⇌ UDP-alpha-D-glucuronate(3-) + N-acetyl-α-D-glucosaminide- in the intracellular. MNXR61556_i (EC 2.4.1.212), encoded by MetaCyc_GHYF_2047_MONOMER.
- H(+) + N-acetylglucosamine--N-acetylmuramyl-(pentapeptide) pyrophosphoryl-decaprenol + UDP ⇌ N-acetylmuramoyl-pentapeptide-diphospho-decaprenol + UDP-N-acetyl-alpha-D-glucosamine(2-) in the intracellular. MNXR62270_i (EC 2.4.1.227), encoded by MetaCyc_GHYF_1323_MONOMER.
- UDP-N-acetylmuramoyl-L-alanyl-D-glutamyl-6-carboxy-L-lysyl-D-alanyl-D-alanine + trans,octacis-decaprenyl phosphate ⇌ N-acetylmuramoyl-pentapeptide-diphospho-decaprenol + UMP(2-) in the intracellular. MNXR62269_i (EC 2.7.8.-), encoded by MetaCyc_GHYF_1550_MONOMER.
- UDP-N-acetylmuramoyl-L-alanyl-gamma-D-glutamyl-L-lysyl-D-alanyl-D-alanine(3-) + Ala-tRNA(Ala) ⇌ UDP-N-acetylmuramoyl-L-alanyl-gamma-D-glutamyl-N(6)-(L-alanyl)-L-lysyl-D-alanyl-D-alaninate + tRNA(Ala) in the intracellular. MNXR61514_i (EC 2.3.2.10), encoded by MetaCyc_GHYF_556_MONOMER or MetaCyc_GHYF_1089_MONOMER.
- 2 H(+) + UDP-N-acetylmuramoyl-L-alanyl-D-glutamyl-N6-(L-alanyl-L-seryl)-L-lysyl-D-alanyl-D-alanine + tRNA(Ser) ⇌ UDP-N-acetylmuramoyl-L-alanyl-gamma-D-glutamyl-N(6)-(L-alanyl)-L-lysyl-D-alanyl-D-alaninate + L-seryl-tRNA(Ser) in the intracellular. MNXR62351_i (EC 2.3.2.-), no gene assigned.
- 4 H2O + 2 a peptidoglycan dimer (mycobacteria) ⇌ H(+) + a peptidoglycan with D,D cross-links (mycobacteria) + 4 D-alanine zwitterion + ω, mono-trans,octa-cis-decaprenyl diphosphate in the intracellular. MNXR21182_i, no gene assigned.
- H(+) + ω, mono-trans,octa-cis-decaprenyl diphosphate + a peptidoglycan dimer (mycobacteria) ⇌ 2 N-acetylglucosamine--N-acetylmuramyl-(pentapeptide) pyrophosphoryl-decaprenol in the intracellular. MNXR21372_i (EC 2.4.1.-), no gene assigned.
- 4 H2O + 2 a peptidoglycan dimer (mycobacteria) ⇌ H(+) + a peptidoglycan with L,D cross-links (mycobacteria) + 4 D-alanine zwitterion + ω, mono-trans,octa-cis-decaprenyl diphosphate in the intracellular. MNXR21181_i, no gene assigned.
- H(+) + a peptidoglycan tetramer with L,D cross-links (L-lys-D-Asn-L-Lys) + 4 D-alanine zwitterion + Undecaprenyl diphosphate ⇌ 2 a peptidoglycan dimer (tetrapeptide) + 3 H2O in the intracellular. MNXR62356_i (EC 3.4.16.-), no gene assigned.
- H(+) + a peptidoglycan dimer (tetrapeptide) + Undecaprenyl diphosphate ⇌ 2 N-acetylmuramoyl-L-alanyl-D-isoglutaminyl-N-(β-D-asparaginyl)-L-lysyl-D-alanine-diphosphoundecaprenyl-N-acetylglucosamine in the intracellular. MNXR62355_i (EC 2.4.1.129), no gene assigned.
- N-acetylmuramoyl-L-alanyl-D-isoglutaminyl-N-(β-D-asparatyl)-L-lysyl-D-alanine-diphosphoundecaprenyl-N-acetylglucosamine + NH4(+) ⇌ N-acetylmuramoyl-L-alanyl-D-isoglutaminyl-N-(β-D-asparaginyl)-L-lysyl-D-alanine-diphosphoundecaprenyl-N-acetylglucosamine + H2O in the intracellular. MNXR21402_i, no gene assigned.
- undecaprenyldiphosphonato-N-acetyl-(N-acetylglucosaminyl)muramoyl-L-alanyl-gamma-D-glutamyl-L-lysyl-D-alanyl-D-alanine + peptidoglycan ⇌ peptidoglycan + Undecaprenyl diphosphate in the intracellular. MNXR61525_i (EC 2.4.1.129), encoded by MetaCyc_GHYF_1898_MONOMER.
- H2O + peptidoglycan ⇌ N-acetyl-D-glucosamine + a peptidoglycan with cleaved N-acetyl-glucosamine in the intracellular. MNXR61699_i (EC 3.2.1.17), encoded by MetaCyc_GHYF_774_MONOMER or MetaCyc_GHYF_775_MONOMER.
- H2O + beta-D-GlcpNAc-(1->4)-beta-D-GlcpNAc-(1->4)-beta-D-GlcpNAc ⇌ N-acetyl-D-glucosamine + N,N'-diacetylchitobiose in the intracellular. MNXR62645_i (EC 3.2.1.52), encoded by MetaCyc_GHYF_1219_MONOMER or MetaCyc_GHYF_1220_MONOMER or MetaCyc_GHYF_1221_MONOMER or MetaCyc_GHYF_1222_MONOMER.
- H(+) + a peptidoglycan dimer (meso-diaminopimelate containing) + Undecaprenyl diphosphate ⇌ 2 N-acetylmuramoyl-L-alanyl-D-glutamyl-meso-2,6-diaminopimelyl-D-alanyl-D-alanine-diphosphoundecaprenyl-N-acetylglucosamine in the intracellular. MNXR63920_i (EC 2.4.1.129), encoded by MetaCyc_GHYF_1898_MONOMER.
- H(+) + 2-iminoacetate + hydrogen peroxide ⇌ glycine + dioxygen in the intracellular. MNXR22261_i (EC 1.4.3.19), encoded by MetaCyc_GHYF_847_MONOMER.
- 2 Fe(2+) + 2 dioxygen ⇌ 2 Fe(3+) + 2 superoxide in the intracellular. MNXR22215_i, no gene assigned.
- H(+) + Fe(2+) + hydrogen peroxide ⇌ Fe(3+) + H2O + hydroxyl in the intracellular. MNXR62621_i, no gene assigned.
- H(+) + 8-oxo-GTP ⇌ GTP + hydroxyl in the intracellular. MNXR62371_i, no gene assigned.
- H(+) + 8-oxo-dGTP ⇌ dGTP(3-) + hydroxyl in the intracellular. MNXR62372_i, no gene assigned.
- H2O + dGTP(3-) + an oxidized flavodoxin ⇌ a reduced flavodoxin + GTP in the intracellular. MNXR24366_i, no gene assigned.
- H2O + dCTP(3-) + an oxidized flavodoxin ⇌ a reduced flavodoxin + CTP(3-) in the intracellular. MNXR24363_i, no gene assigned.
- H2O + an oxidized flavodoxin + dUTP(3-) ⇌ UTP (3-) + a reduced flavodoxin in the intracellular. MNXR24364_i, no gene assigned.
- H2O + dATP + an oxidized flavodoxin ⇌ ATP + a reduced flavodoxin in the intracellular. MNXR24365_i, no gene assigned.
- 2 H(+) + H2O + dioxygen + 4-Imidazolone-5-propanoate ⇌ NH4(+) + formate + 4-oxoglutaramate in the intracellular. MNXR63351_i, no gene assigned.
- H2O + GTP ⇌ H(+) + formate + 7,8-dihydroneopterin 3'-triphosphate(4-) in the intracellular. GTP 7,8-8,9-dihydrolase (EC 3.5.4.16), encoded by MetaCyc_GHYF_992_MONOMER.
- H(+) + N(2)-formyl-N(1)-(5-phospho-D-ribosyl)glycinamide(2-) + ADP + phosphate ⇌ ATP + formate + N(1)-(5-phospho-D-ribosyl)glycinamide(1-) in the intracellular. glycinamide ribonucleotide transformylase (EC 2.1.2.-), encoded by MetaCyc_GHYF_64_MONOMER.
- ADP + an N10-formyl-tetrahydrofolate + phosphate ⇌ a tetrahydrofolate-glutamate + ATP + formate in the intracellular. MNXR22734_i (EC 6.3.4.3), encoded by MetaCyc_GHYF_1096_MONOMER or MetaCyc_GHYF_1917_MONOMER.
- H2O + formyl-L-methionyl peptide ⇌ H(+) + formate + methionyl peptide in the intracellular. Formyl-L-methionyl peptide amidohydrolase (EC 3.5.1.88), encoded by MetaCyc_GHYF_787_MONOMER or MetaCyc_GHYF_1812_MONOMER.
- H2O + formyl-isoglutamine ⇌ formate + L-isoglutamine in the intracellular. MNXR22864_i, no gene assigned.
- a tetrahydrofolate-glutamate + ATP + L-glutamate ⇌ a tetrahydrofolate-glutamate + ADP + phosphate in the intracellular. MNXR37108_i (EC 6.3.2.17), no gene assigned.
- H(+) + N-acetylmuramoyl-L-alanyl-D-glutamyl-L-lysyl-D-alanine-diphosphoundecaprenyl-N-acetylglucosamine + NH4(+) ⇌ H(+) + N-acetylmuramoyl-L-alanyl-D-isoglutaminyl-L-lysyl-D-alanyl-diphosphoundecaprenyl-N-acetylglucosamine + H2O in the intracellular. MNXR21404_i, no gene assigned.
- H(+) + N-acetylmuramoyl-L-alanyl-D-isoglutaminyl-N-(β-D-asparatyl)-L-lysyl-D-alanine-diphosphoundecaprenyl-N-acetylglucosamine + ADP + phosphate ⇌ N-acetylmuramoyl-L-alanyl-D-isoglutaminyl-L-lysyl-D-alanyl-diphosphoundecaprenyl-N-acetylglucosamine + ATP + D-aspartate(1-) in the intracellular. MNXR21403_i (EC 6.3.1.12), no gene assigned.
- H2O + 4-aminoimidazole ⇌ 2 H(+) + NH4(+) + 4-imidazolone in the intracellular. MNXR37249_i (EC 3.5.4.8), no gene assigned.
- H(+) + H2O + 4-imidazolone ⇌ N-formimidoylglycine zwitterion in the intracellular. MNXR37275_i (EC 3.5.2.-), no gene assigned.
- H(+) + NH4(+) ⇌ NH4(+) in the intracellular. MNXR24226_i, no gene assigned.
- H(+) + NH4(+) + a 5-oxoprolyl-peptide ⇌ an L-glutaminyl-peptide in the intracellular. MNXR61966_i (EC 2.3.2.5), encoded by MetaCyc_GHYF_468_MONOMER.
- H2O + [tRNAArg2]-adenosine34 ⇌ NH4(+) + [tRNAArg2]-inosine34 in the intracellular. MNXR24109_i (EC 3.5.4.-), encoded by MetaCyc_GHYF_229_MONOMER.
- pyruvate + 3'-phospho-L-histidine ⇌ a [protein]-L-histidine + phosphoenolpyruvate in the intracellular. MNXR61613_i (EC 2.7.3.9), encoded by MetaCyc_GHYF_1245_MONOMER.
- 3'-phospho-L-histidine + alpha-lactose ⇌ lactose 6-phosphate + a [protein]-L-histidine in the intracellular. MNXR62005_i (EC 2.7.1.69), encoded by MetaCyc_GHYF_197_MONOMER or MetaCyc_GHYF_198_MONOMER or MetaCyc_GHYF_199_MONOMER or MetaCyc_GHYF_520_MONOMER or MetaCyc_GHYF_565_MONOMER or MetaCyc_GHYF_566_MONOMER or MetaCyc_GHYF_567_MONOMER or MetaCyc_GHYF_569_MONOMER or MetaCyc_GHYF_773_MONOMER or MetaCyc_GHYF_1192_MONOMER or MetaCyc_GHYF_1193_MONOMER or MetaCyc_GHYF_1194_MONOMER or MetaCyc_GHYF_1587_MONOMER or MetaCyc_GHYF_1588_MONOMER or MetaCyc_GHYF_1589_MONOMER or MetaCyc_GHYF_1614_MONOMER or MetaCyc_GHYF_1615_MONOMER or MetaCyc_GHYF_1616_MONOMER or MetaCyc_GHYF_1677_MONOMER or MetaCyc_GHYF_1777_MONOMER or MetaCyc_GHYF_1778_MONOMER or MetaCyc_GHYF_1806_MONOMER or MetaCyc_GHYF_1807_MONOMER or MetaCyc_GHYF_1834_MONOMER or MetaCyc_GHYF_1889_MONOMER or MetaCyc_GHYF_1890_MONOMER or MetaCyc_GHYF_1891_MONOMER or MetaCyc_GHYF_1928_MONOMER.
- H2O + a [protein]-L-histidine + D-fructofuranose 1-phosphate(2-) ⇌ keto-D-fructose + 3'-phospho-L-histidine in the intracellular. MNXR61950_i (EC 2.7.1.69), encoded by MetaCyc_GHYF_197_MONOMER or MetaCyc_GHYF_198_MONOMER or MetaCyc_GHYF_199_MONOMER or MetaCyc_GHYF_520_MONOMER or MetaCyc_GHYF_565_MONOMER or MetaCyc_GHYF_566_MONOMER or MetaCyc_GHYF_567_MONOMER or MetaCyc_GHYF_569_MONOMER or MetaCyc_GHYF_773_MONOMER or MetaCyc_GHYF_1192_MONOMER or MetaCyc_GHYF_1193_MONOMER or MetaCyc_GHYF_1194_MONOMER or MetaCyc_GHYF_1587_MONOMER or MetaCyc_GHYF_1588_MONOMER or MetaCyc_GHYF_1589_MONOMER or MetaCyc_GHYF_1614_MONOMER or MetaCyc_GHYF_1615_MONOMER or MetaCyc_GHYF_1616_MONOMER or MetaCyc_GHYF_1677_MONOMER or MetaCyc_GHYF_1777_MONOMER or MetaCyc_GHYF_1778_MONOMER or MetaCyc_GHYF_1806_MONOMER or MetaCyc_GHYF_1807_MONOMER or MetaCyc_GHYF_1834_MONOMER or MetaCyc_GHYF_1889_MONOMER or MetaCyc_GHYF_1890_MONOMER or MetaCyc_GHYF_1891_MONOMER or MetaCyc_GHYF_1928_MONOMER.
- H(+) + ADP + beta-D-fructofuranose 6-phosphate(2-) ⇌ keto-D-fructose + ATP in the intracellular. MNXR37417_i (EC 2.7.1.4), encoded by MetaCyc_GHYF_1674_MONOMER.
- sucrose + 3'-phospho-L-histidine ⇌ a [protein]-L-histidine + sugar phosphate in the intracellular. MNXR61610_i (EC 2.7.1.69), encoded by MetaCyc_GHYF_197_MONOMER or MetaCyc_GHYF_198_MONOMER or MetaCyc_GHYF_199_MONOMER or MetaCyc_GHYF_520_MONOMER or MetaCyc_GHYF_565_MONOMER or MetaCyc_GHYF_566_MONOMER or MetaCyc_GHYF_567_MONOMER or MetaCyc_GHYF_569_MONOMER or MetaCyc_GHYF_773_MONOMER or MetaCyc_GHYF_1192_MONOMER or MetaCyc_GHYF_1193_MONOMER or MetaCyc_GHYF_1194_MONOMER or MetaCyc_GHYF_1587_MONOMER or MetaCyc_GHYF_1588_MONOMER or MetaCyc_GHYF_1589_MONOMER or MetaCyc_GHYF_1614_MONOMER or MetaCyc_GHYF_1615_MONOMER or MetaCyc_GHYF_1616_MONOMER or MetaCyc_GHYF_1677_MONOMER or MetaCyc_GHYF_1777_MONOMER or MetaCyc_GHYF_1778_MONOMER or MetaCyc_GHYF_1806_MONOMER or MetaCyc_GHYF_1807_MONOMER or MetaCyc_GHYF_1834_MONOMER or MetaCyc_GHYF_1889_MONOMER or MetaCyc_GHYF_1890_MONOMER or MetaCyc_GHYF_1891_MONOMER or MetaCyc_GHYF_1928_MONOMER.